One subsystem of AGORA2 Mycobacterium abscessus 5S 1212, a genome-scale metabolic model of Mycobacterium abscessus 5S 1212, version 2.01: 7 reactions and 4 genes.
Reactions are grouped by the subsystem they have in other AGORA2 strains.

1. carbamate hydro-lyase, EC 4.2.1.104
   Cyanate + H2O → Carbamate  (cytoplasm)
   Genes: HJ86_RS23270 or HJ86_RS05955

2. carbamate hydro-lyase, EC 4.2.1.104
   Carbamate + 2 H+ ⇌ CO2 + Ammonium  (cytoplasm)
   Genes: HJ86_RS23270 or HJ86_RS05955

3. Cyanate C-N-lyase
   Cyanate + H+ + Bicarbonate ⇌ Carbamate + CO2  (cytoplasm)
   Genes: HJ86_RS23270 or HJ86_RS05955

4. nitric oxide dioxygenase, EC 1.14.12.17
   NADH + 2 Nitric oxide + 2 O2 → H+ + NAD+ + 2 Nitrate  (cytoplasm)
   Genes: 1001733.3.2033_87.peg

5. nitrate reductase NADH, EC 1.7.1.1
   H+ + NADH + Nitrate → H2O + NAD+ + Nitrite  (cytoplasm)
   Genes: 1001733.3.3_34.peg

6. nitrate reductase NADPH, EC 1.7.1.3
   H+ + NADPH + Nitrate → H2O + NADP+ + Nitrite  (cytoplasm)
   Genes: 1001733.3.3_34.peg

7. nitric oxide dioxygenase, EC 1.14.12.17
   NADPH + 2 Nitric oxide + 2 O2 → H+ + NADP+ + 2 Nitrate  (cytoplasm)
   Genes: 1001733.3.2033_87.peg

Subsystem: Nitrogen metabolism